Integrated stress response (ISR) signaling pathway - Rhodothermus marinus SG0.5JP17-172
KEGG pathway rmg04156
Organism: Rhodothermus marinus SG0.5JP17-172 (Prokaryotes > Bacteria > Rhodothermota > Rhodothermus)
Projected from a reference pathway through KEGG orthologs, so not all of it need apply to this organism.
Class: Cellular Processes > Cell growth and death

[Genes]
Rhom172_R0016: tRNA-Met [K14230]
Rhom172_R0018: tRNA-Met [K14230]
Rhom172_R0019: tRNA-Met [K14230]
Rhom172_0691: Chaperone protein dnaK [K04043]
Rhom172_0947: 60 kDa chaperonin [K04077; EC 5.6.1.7]
